One subsystem of EMBL GEMs Actinomyces oris T14V, a genome-scale metabolic model of Actinomyces oris T14V: 8 reactions and 7 genes.
The model file names no subsystems; reactions are grouped by the subsystem or pathway that their identifiers have in BiGG, VMH, KEGG or MetaCyc, so a group may be only a fragment of its pathway.

reaction | equation | compartment | EC | gene rule | PMID
D alanine D alanine dipeptidase | D-Alanyl-D-alanine + H2O => 2 D-Alanine | periplasm | 3.4.13.22 | - | -
Murein D,D-endopeptidase (murein4px4p) (periplasm) | H2O + Two disacharide linked murein units, tetrapeptide corsslinked tetrapeptide (A2pm->D-ala) (middle of chain) => Two linked disacharide tetrapeptide murein units (uncrosslinked, middle of chain) | periplasm | - | WP_060956751.1 | -
Murein D,D-endopeptidase (murein5px4p) (periplasm) | H2O + Two disacharide linked murein units, pentapeptide crosslinked tetrapeptide (A2pm->D-ala) (middle of chain) => Two linked disacharide pentapeptide and tetrapeptide murein units (uncrosslinked, middle of chain) | periplasm | - | WP_060956751.1 | -
Murein L,D-endopeptidase (murein5px3p) (periplasm) | H2O + Two disacharide linked murein units, pentapeptide corsslinked tripeptide (A2pm->A2pm) (middle of chain) => Two linked disacharide pentapeptide and tripeptide murein units (uncrosslinked, middle of chain) | periplasm | - | WP_010614827.1 or WP_060957542.1 | -
Murein lytic transglycosylase (murein3p3p) (periplasm) | Two linked disacharide tripeptide murein units (uncrosslinked, middle of chain) => 2 N-Acetyl-D-glucosamine(anhydrous)N-Acetylmuramyl-tripeptide | periplasm | - | - | -
N-Acetyl-D-glucosamine(anhydrous)N-Acetylmuramyl-tripeptide amidase (periplasm) | N-Acetyl-D-glucosamine(anhydrous)N-Acetylmuramyl-tripeptide + H2O => L-alanine-D-glutamate-meso-2,6-diaminoheptanedioate + N-Acetyl-D-glucosamine(anhydrous)N-Acetylmuramic acid | periplasm | - | - | -
Tripeptide (LalaDgluMdap) transport via ABC system (periplasm) | ATP [cytosol] + H2O [cytosol] + L-alanine-D-glutamate-meso-2,6-diaminoheptanedioate [periplasm] => L-alanine-D-glutamate-meso-2,6-diaminoheptanedioate [cytosol] + ADP [cytosol] + H+ [cytosol] + Phosphate [cytosol] | several | - | WP_060957375.1 and WP_060957379.1 and WP_060957380.1 and WP_060958199.1 | -
UDP-N-acetylmuramate:L-alanyl-gamma-D-glutamyl-meso-diaminopimelate ligase | L-alanine-D-glutamate-meso-2,6-diaminoheptanedioate + ATP + UDP-N-acetylmuramate => ADP + H+ + Phosphate + UDP-N-acetylmuramoyl-L-alanyl-D-gamma-glutamyl-meso-2,6-diaminopimelate | cytosol | - | - | -

Genes: WP_060957375.1, WP_060957379.1, WP_060957380.1, WP_060958199.1, WP_060956751.1, WP_010614827.1, WP_060957542.1

Subsystem: Murein Recycling